C_scindens_ATCC35704 (cumbof/muODE): palmitoleate biosynthesis II (plants and bacteria)
Organism: an organism or community that the file does not name
6 reactions and 3 genes.

reaction | equation | compartment | EC | gene rule | PMID
Dodecanoyl-[acyl-carrier-protein] hydrolase | H2O + Dodecanoyl-ACP => H+ + ACP + ddca | cytosol | 3.1.2.21 | CP036170_1_2129 or CP036170_1_2131 or CP036170_1_2639 | -
fatty-acyl-ACP hydrolase | H2O + Decanoyl-ACP => H+ + ACP + Decanoate | cytosol | 3.1.2.14 | - | -
fatty-acyl-ACP hydrolase | H2O + Myristoyl-ACP => H+ + ACP + Myristic acid | cytosol | 3.1.2.14 | - | -
fatty-acyl-ACP hydrolase | H2O + Octanoyl-ACP => H+ + ACP + octanoate | cytosol | 3.1.2.14 | - | -
fatty-acyl-ACP hydrolase | H2O + Octadecanoyl-ACP => H+ + ACP + ocdca | cytosol | 3.1.2.14 | - | -
RXN-9548 | H2O + Stearoyl-[acyl-carrier protein] => H+ + ACP + ocdca | cytosol | 3.1.2.14 | - | -